Biosynthesis of nucleotide sugars - Acidithiobacillus sp. M4-SHS-6
KEGG pathway acms01250
Organism: Acidithiobacillus sp. M4-SHS-6 (Prokaryotes > Bacteria > other Pseudomonadota > Acidithiobacillus)
Genes are placed on KEGG's reference pathway by orthology. The organism may not use every step.
Only part of this genome's gene assignments is listed here.
Class: Pathway map

[UDP-MurNAc biosynthesis, Fru-6P => UDP-MurNAc (module M00995, complete in this genome)]
1. D-Fructose 6-phosphate => D-Glucosamine 6-phosphate. L-Glutamine + D-Fructose 6-phosphate <=> L-Glutamate + D-Glucosamine 6-phosphate (R00768, EC 2.6.1.16). Catalysed by glutamine---fructose-6-phosphate transaminase (isomerizing): glmS (ACJU26_00215).
2. D-Glucosamine 6-phosphate => alpha-D-Glucosamine 1-phosphate. Reaction R02060.
3. alpha-D-Glucosamine 1-phosphate => N-Acetyl-alpha-D-glucosamine 1-phosphate. Acetyl-CoA + alpha-D-Glucosamine 1-phosphate <=> CoA + N-Acetyl-alpha-D-glucosamine 1-phosphate (R05332, EC 2.3.1.157). Catalysed by bifunctional UDP-N-acetylglucosamine pyrophosphorylase / glucosamine-1-phosphate N-acetyltransferase: glmU (ACJU26_00210).
4. N-Acetyl-alpha-D-glucosamine 1-phosphate => UDP-N-acetyl-alpha-D-glucosamine. UTP + N-Acetyl-alpha-D-glucosamine 1-phosphate <=> Diphosphate + UDP-N-acetyl-alpha-D-glucosamine (R00416, EC 2.7.7.23). Catalysed by bifunctional UDP-N-acetylglucosamine pyrophosphorylase / glucosamine-1-phosphate N-acetyltransferase: glmU.
5. UDP-N-acetyl-alpha-D-glucosamine => UDP-N-acetyl-3-(1-carboxyvinyl)-D-glucosamine. Phosphoenolpyruvate + UDP-N-acetyl-alpha-D-glucosamine <=> UDP-N-acetyl-3-(1-carboxyvinyl)-D-glucosamine + Orthophosphate (R00660, EC 2.5.1.7). Catalysed by UDP-N-acetylglucosamine 1-carboxyvinyltransferase: murA (ACJU26_15140).
6. UDP-N-acetyl-3-(1-carboxyvinyl)-D-glucosamine => UDP-N-acetylmuramate. Reaction R03191 or R03192.

[UDP-Glc biosynthesis, Glc => UDP-Glc (module M00549, complete in this genome)]
1. alpha-D-Glucose => alpha-D-Glucose 6-phosphate. ATP + alpha-D-Glucose <=> ADP + alpha-D-Glucose 6-phosphate (R01786, EC 2.7.1.2). Catalysed by glucokinase: ACJU26_13575.
2. alpha-D-Glucose 6-phosphate => D-Glucose 1-phosphate. D-Glucose 1-phosphate <=> alpha-D-Glucose 6-phosphate (R00959, EC 5.4.2.2). Catalysed by phosphoglucomutase: ACJU26_04320.
3. D-Glucose 1-phosphate => UDP-glucose. UTP + D-Glucose 1-phosphate <=> Diphosphate + UDP-glucose (R00289, EC 2.7.7.9). Catalysed by UTP--glucose-1-phosphate uridylyltransferase: galU (ACJU26_02085).

[ADP-LDmanHep biosynthesis, sedoheptulose-7P => ADP-LDmanHep (module M00064, partly present)]
1. Sedoheptulose 7-phosphate => D-glycero-beta-D-manno-Heptose 7-phosphate. Reaction R05645.
2. D-glycero-beta-D-manno-Heptose 7-phosphate => D-glycero-beta-D-manno-Heptose 1,7-bisphosphate. Reaction R05646.
3. D-glycero-beta-D-manno-Heptose 1,7-bisphosphate => D-glycero-beta-D-manno-Heptose 1-phosphate. D-glycero-beta-D-manno-Heptose 1,7-bisphosphate + H2O <=> D-glycero-beta-D-manno-Heptose 1-phosphate + Orthophosphate (R05647, EC 3.1.3.82). Catalysed by D-glycero-D-manno-heptose 1,7-bisphosphate phosphatase: gmhB (ACJU26_12505).
4. D-glycero-beta-D-manno-Heptose 1-phosphate => ADP-D-glycero-beta-D-manno-heptose. ATP + D-glycero-beta-D-manno-Heptose 1-phosphate <=> Diphosphate + ADP-D-glycero-beta-D-manno-heptose (R05644, EC 2.7.7.70). Catalysed by D-glycero-beta-D-manno-heptose 1-phosphate adenylyltransferase: rfaE2 (ACJU26_01065).
5. ADP-D-glycero-beta-D-manno-heptose <=> ADP-L-glycero-beta-D-manno-heptose (R05176, EC 5.1.3.20). Catalysed by ADP-L-glycero-D-manno-heptose 6-epimerase: rfaD (ACJU26_08130).

[Further reactions]
dTDP-glucose => dTDP-4-oxo-6-deoxy-D-glucose. dTDP-glucose <=> dTDP-4-oxo-6-deoxy-D-glucose + H2O (R06513, EC 4.2.1.46). Catalysed by dTDP-glucose 4,6-dehydratase: rfbB (ACJU26_02055).
GDP-mannose => GDP-4-dehydro-6-deoxy-D-mannose. GDP-mannose <=> GDP-4-dehydro-6-deoxy-D-mannose + H2O (R00888, EC 4.2.1.47). Catalysed by GDPmannose 4,6-dehydratase: gmd (ACJU26_06255).
3-Deoxy-D-manno-octulosonate => CMP-3-deoxy-D-manno-octulosonate. CTP + 3-Deoxy-D-manno-octulosonate <=> Diphosphate + CMP-3-deoxy-D-manno-octulosonate (R03351, EC 2.7.7.38). Catalysed by 3-deoxy-manno-octulosonate cytidylyltransferase (CMP-KDO synthetase): kdsB (ACJU26_12685).
dTDP-4-dehydro-beta-L-rhamnose => dTDP-L-rhamnose. dTDP-L-rhamnose + NADP+ <=> dTDP-4-dehydro-beta-L-rhamnose + NADPH + H+ (R02777, EC 1.1.1.133). Catalysed by dTDP-4-dehydrorhamnose reductase: rfbD (ACJU26_02060).
D-glycero-alpha-D-manno-Heptose 1,7-bisphosphate => D-glycero-alpha-D-manno-Heptose 1-phosphate. D-glycero-alpha-D-manno-Heptose 1,7-bisphosphate + H2O <=> D-glycero-alpha-D-manno-Heptose 1-phosphate + Orthophosphate (R09771, EC 3.1.3.83). Catalysed by D-glycero-D-manno-heptose 1,7-bisphosphate phosphatase: gmhB.
UDP-glucose <=> UDP-alpha-D-galactose (R00291, EC 5.1.3.2). Catalysed by UDP-glucose 4-epimerase: galE (ACJU26_03165).
D-Glucose 1-phosphate => ADP-glucose. ATP + D-Glucose 1-phosphate <=> Diphosphate + ADP-glucose (R00948, EC 2.7.7.27). Catalysed by glucose-1-phosphate adenylyltransferase: glgC (ACJU26_13560).
alpha-D-Glucose 6-phosphate <=> D-Fructose 6-phosphate (R13199, EC 5.3.1.9). Catalysed by glucose-6-phosphate isomerase: pgi (ACJU26_01580).

[Modules complete in this genome]
CMP-KDO biosynthesis, ribulose-5P => CMP-KDO (M00063)
UDP-Glc biosynthesis, Glc => UDP-Glc (M00549)
UDP-GlcNAc biosynthesis, prokaryotes, Fru-6P => UDP-GlcNAc (M00909)
UDP-MurNAc biosynthesis, Fru-6P => UDP-MurNAc (M00995)
UDP-Galf biosynthesis, UDP-Glc => UDP-Galf (M01004)
GDP-6-deoxy-Tal biosynthesis, GDP-Man => GDP-6-deoxy-Tal (M01019)
